Reactions with no subsystem in Saccharomyces cerevisiae S288C (part 111 of 128)
Subsystem of modelSCE_Glucoseoxidase (edkerk/pcSecYeastSpecies), a genome-scale metabolic model of Saccharomyces cerevisiae S288C. It holds 21269 reactions and 874 genes.

- YEL002C_M9_misf_G3 → YEL002C_M9_misf_G4 in the endoplasmic reticulum. YEL002C M9 GPImisfoldII, no gene assigned.
- YEL002C_M9_misf_G4 → YEL002C_M9_misf_G5 in the endoplasmic reticulum. YEL002C M9 sec Cue1p Ubc6p Ubc7p Hrd1p Hrd3p Der1p complex, no gene assigned.
- YEL002C_M9_misf_G4 → YEL002C_M9_misf_G5 in the endoplasmic reticulum. YEL002C M9 ERADM2 sec Cue1p Ubc6p Ubc7p Doa10p complex, no gene assigned.
- YEL002C_M9_misf → YEL002C_M9_misf2 in the endoplasmic reticulum. YEL002C M9 cycle accumulation, no gene assigned.
- 110 H2O + 110 ATP + YEL002C_M9_misf2 → 110 H+ + 110 phosphate + 110 ADP + YEL002C_M9_misfolding_acc in the endoplasmic reticulum. YEL002C M9 cycle accumulation sec acc kar2p complex, no gene assigned.
- YEL022W_peptide → YEL022W_folding in the cytoplasm. YEL022W folding into c, no gene assigned.
- YEL022W_folding → YEL022W_misfolding in the cytoplasm. YEL022W Misfolding, no gene assigned.
- YEL022W_misfolding → YEL022W_subunit in the cytoplasm. YEL022W Misfolding, no gene assigned.
- 1896 H2O + 1896 ATP + YEL022W_subunit → 1896 H+ + 1896 phosphate + 116 L-glutamate + 23 L-methionine + 60 L-alanine + 51 L-glutamine + 1896 ADP + 95 L-aspartate + 53 L-glycine + 46 L-arginine + 99 L-asparagine + 138 L-serine + 17 L-cysteine + 24 L-histidine + 139 L-isoleucine + 43 L-proline + 91 L-threonine + 8 L-tryptophan + 34 L-tyrosine + 176 L-leucine + 110 L-lysine + 78 L-phenylalanine + 59 L-valine in the cytoplasm. r_YEL022W_subunit_degradation, no gene assigned.
- YEL036C_peptide → YEL036C_translocate_1 in the cytoplasm. YEL036C signal peptide recognition, no gene assigned.
- YEL036C_translocate_1 → YEL036C_translocate_2 in the cytoplasm. YEL036C signal peptide recognition, no gene assigned.
- 2 H2O + 2 GTP + YEL036C_translocate_2 → H+ + 2 phosphate + 2 GDP + YEL036C_translocate_3 in the cytoplasm. Biding of YEL036C-SRPC-SRC to the translocator SEC61C SRCPC and SRC dissociation, no gene assigned.
- 2 H2O + 2 GTP + YEL036C_translocate_2 → H+ + 2 phosphate + 2 GDP + YEL036C_translocate_3 in the cytoplasm. Biding of YEL036C-SRPC-SRC to the translocator SEC61C alternative SRCPC and SRC dissociation, no gene assigned.
- YEL037C_peptide → YEL037C_folding in the cytoplasm. YEL037C folding into c, no gene assigned.
- YEL037C_folding → YEL037C_misfolding in the cytoplasm. YEL037C Misfolding, no gene assigned.
- YEL037C_misfolding → YEL037C_subunit in the cytoplasm. YEL037C Misfolding, no gene assigned.
- 517 H2O + 517 ATP + YEL037C_subunit → 517 H+ + 517 phosphate + 46 L-glutamate + 11 L-methionine + 48 L-alanine + 25 L-glutamine + 517 ADP + 22 L-aspartate + 30 L-glycine + 14 L-arginine + 14 L-asparagine + 29 L-serine + 4 L-cysteine + 2 L-histidine + 15 L-isoleucine + 24 L-proline + 30 L-threonine + 6 L-tyrosine + 29 L-leucine + 15 L-lysine + 11 L-phenylalanine + 24 L-valine in the cytoplasm. r_YEL037C_subunit_degradation, no gene assigned.
- YER001W_peptide → YER001W_translocate_1 in the cytoplasm. YER001W signal peptide recognition, no gene assigned.
- YER001W_translocate_1 → YER001W_translocate_2 in the cytoplasm. YER001W signal peptide recognition, no gene assigned.
- 2 H2O + 2 GTP + YER001W_translocate_2 → H+ + 2 phosphate + 2 GDP + YER001W_translocate_3 in the cytoplasm. Biding of YER001W-SRPC-SRC to the translocator SEC61C SRCPC and SRC dissociation, no gene assigned.
- 2 H2O + 2 GTP + YER001W_translocate_2 → H+ + 2 phosphate + 2 GDP + YER001W_translocate_3 in the cytoplasm. Biding of YER001W-SRPC-SRC to the translocator SEC61C alternative SRCPC and SRC dissociation, no gene assigned.
- 4 Glucose(3)Mannose(9)GlucoseNAc(2)-PP-dolichol + YER001W → 4 dolichyl phosphate + YER001W_G3M9 in the endoplasmic reticulum. YER001W_ERNG_NG_OSTC_complex ER N-glycosylation, no gene assigned.
- 4 H2O + YER001W_G3M9 → 4 D-glucose + YER001W_G2M9 in the endoplasmic reticulum. YER001W_ERNG_FLI_NG_Cwh41p_complex ER Glycan trimming I, no gene assigned.
- 4 H2O + YER001W_G2M9 → 4 D-glucose + YER001W_G1M9 in the endoplasmic reticulum. YER001W_ERNG_FLII_NG_Rot2p_complex ER Glycan trimming II, no gene assigned.
- 4 H2O + YER001W_G1M9 → 4 D-glucose + YER001W_M9 in the endoplasmic reticulum. YER001W_ERNG_FLIII_NG_Rot2p_complex ER Glycan trimming III, no gene assigned.
- 4 H2O + YER001W_M9 → 4 D-mannose + YER001W_M8 in the endoplasmic reticulum. YER001W_ERNG_FLIV_NG_Mns1p_complex ER demanosylation I, no gene assigned.
- H2O + GTP + YER001W_M8 → H+ + phosphate + GDP + YER001W_M8_COP_coated in the endoplasmic reticulum. YER001W_M8_COPII_TransM_ERGL1B_sec_Sec12p_Sar1p_Sec23p_Sec24p_Bet1p_Bos1p_complex Pre budding complex forming for soluble proteins, no gene assigned.
- 19 H2O + 19 ATP + YER001W_M9 → 19 H+ + 19 phosphate + 19 ADP + YER001W_M9_misf in the endoplasmic reticulum. YER001W M9 ERAD misfold sec Kar2p complex, no gene assigned.
- YER001W_M9_misf → YER001W_M9_misf_G1 in the endoplasmic reticulum. YER001W M9 ERAD2B, no gene assigned.
- 4 H2O + YER001W_M9_misf_G1 → 4 D-mannose + YER001W_M9_misf_G2 in the endoplasmic reticulum. YER001W_M9_ER demanosylation_s_ERAD3A_sec_Mns1p_complex, no gene assigned.
- 4 H2O + YER001W_M9_misf_G2 → 4 D-mannose + YER001W_M9_misf_G3 in the endoplasmic reticulum. YER001W_M9_ERNG_FL_NG_Htm1p_Pdi1P complex ER demanosylation, no gene assigned.
- YER001W_M9_misf_G3 → YER001W_M9_misf_G4 in the endoplasmic reticulum. YER001W M9 GPImisfoldII, no gene assigned.
- YER001W_M9_misf_G4 → YER001W_M9_misf_G5 in the endoplasmic reticulum. YER001W_M9_Survaliancecplx formation of misfoled protein_Yos9p_Hrd3p_Hrd1p_Usa1p_Der1p, no gene assigned.
- YER001W_M9_misf → YER001W_M9_misf2 in the endoplasmic reticulum. YER001W M9 cycle accumulation, no gene assigned.
- 190 H2O + 190 ATP + YER001W_M9_misf2 → 190 H+ + 190 phosphate + 190 ADP + YER001W_M9_misfolding_acc in the endoplasmic reticulum. YER001W M9 cycle accumulation sec acc kar2p complex, no gene assigned.
- YER008C_peptide → YER008C_folding in the cytoplasm. YER008C folding into c, no gene assigned.
- YER008C_folding → YER008C_misfolding in the cytoplasm. YER008C Misfolding, no gene assigned.
- YER008C_misfolding → YER008C_subunit in the cytoplasm. YER008C Misfolding, no gene assigned.
- 1736 H2O + 1736 ATP + YER008C_subunit → 1736 H+ + 1736 phosphate + 150 L-glutamate + 29 L-methionine + 57 L-alanine + 69 L-glutamine + 1736 ADP + 60 L-aspartate + 36 L-glycine + 73 L-arginine + 102 L-asparagine + 124 L-serine + 9 L-cysteine + 28 L-histidine + 86 L-isoleucine + 46 L-proline + 75 L-threonine + 13 L-tryptophan + 37 L-tyrosine + 132 L-leucine + 94 L-lysine + 49 L-phenylalanine + 68 L-valine in the cytoplasm. r_YER008C_subunit_degradation, no gene assigned.
- YER019C_A_peptide → YER019C_A_translocate_1 in the cytoplasm. YER019C_A_Post_translation_PSTA_sec_RAC_complex, no gene assigned.
- H2O + ATP + YER019C_A_translocate_1 → H+ + phosphate + ADP + YER019C_A_translocate_2 in the cytoplasm. YER019C_A_Post_translation_PSTA_sec_Ssa1_Ydj1_Snl1_complex, no gene assigned.
- YER019C_A_translocate_2 → YER019C_A_translocate_3 in the cytoplasm. YER019C_A_Post_translation_PSTA_sec_SEC61SEC63C_complex, no gene assigned.
- YER083C_peptide → YER083C_translocate_1 in the cytoplasm. YER083C_Post_translation_PSTA_sec_RAC_complex, no gene assigned.
- H2O + ATP + YER083C_translocate_1 → H+ + phosphate + ADP + YER083C_translocate_2 in the cytoplasm. YER083C_Post_translation_PSTA_sec_Ssa1_Ydj1_Snl1_complex, no gene assigned.
- YER083C_translocate_2 → YER083C_translocate_3 in the cytoplasm. YER083C_Post_translation_PSTA_sec_SEC61SEC63C_complex, no gene assigned.
- 2 Glucose(3)Mannose(9)GlucoseNAc(2)-PP-dolichol + YER083C → 2 dolichyl phosphate + YER083C_G3M9 in the endoplasmic reticulum. YER083C_ERNG_NG_OSTC_complex ER N-glycosylation, no gene assigned.
- 2 H2O + YER083C_G3M9 → 2 D-glucose + YER083C_G2M9 in the endoplasmic reticulum. YER083C_ERNG_FLI_NG_Cwh41p_complex ER Glycan trimming I, no gene assigned.
- 2 H2O + YER083C_G2M9 → 2 D-glucose + YER083C_G1M9 in the endoplasmic reticulum. YER083C_ERNG_FLII_NG_Rot2p_complex ER Glycan trimming II, no gene assigned.
- 2 H2O + YER083C_G1M9 → 2 D-glucose + YER083C_M9 in the endoplasmic reticulum. YER083C_ERNG_FLIII_NG_Rot2p_complex ER Glycan trimming III, no gene assigned.
- 2 H2O + YER083C_M9 → 2 D-mannose + YER083C_M8 in the endoplasmic reticulum. YER083C_ERNG_FLIV_NG_Mns1p_complex ER demanosylation I, no gene assigned.
- H2O + GTP + YER083C_M8 → H+ + phosphate + GDP + YER083C_M8_COP_coated in the endoplasmic reticulum. YER083C_M8_COPII_TransM_ERGL1B_sec_Sec12p_Sar1p_Sec23p_Sec24p_Bet1p_Bos1p_complex Pre budding complex forming for soluble proteins, no gene assigned.
- 7 H2O + 7 ATP + YER083C_M9 → 7 H+ + 7 phosphate + 7 ADP + YER083C_M9_misf in the endoplasmic reticulum. YER083C M9 ERAD misfold sec Kar2p complex, no gene assigned.
- YER083C_M9_misf → YER083C_M9_misf_G1 in the endoplasmic reticulum. YER083C M9 ERAD2B, no gene assigned.
- 2 H2O + YER083C_M9_misf_G1 → 2 D-mannose + YER083C_M9_misf_G2 in the endoplasmic reticulum. YER083C_M9_ER demanosylation_s_ERAD3A_sec_Mns1p_complex, no gene assigned.
- 2 H2O + YER083C_M9_misf_G2 → 2 D-mannose + YER083C_M9_misf_G3 in the endoplasmic reticulum. YER083C_M9_ERNG_FL_NG_Htm1p_Pdi1P complex ER demanosylation, no gene assigned.
- YER083C_M9_misf_G3 → YER083C_M9_misf_G4 in the endoplasmic reticulum. YER083C M9 GPImisfoldII, no gene assigned.
- YER083C_M9_misf_G4 → YER083C_M9_misf_G5 in the endoplasmic reticulum. YER083C M9 sec Cue1p Ubc6p Ubc7p Hrd1p Hrd3p Der1p complex, no gene assigned.
- YER083C_M9_misf_G4 → YER083C_M9_misf_G5 in the endoplasmic reticulum. YER083C M9 ERADM2 sec Cue1p Ubc6p Ubc7p Doa10p complex, no gene assigned.
- YER083C_M9_misf → YER083C_M9_misf2 in the endoplasmic reticulum. YER083C M9 cycle accumulation, no gene assigned.
- 70 H2O + 70 ATP + YER083C_M9_misf2 → 70 H+ + 70 phosphate + 70 ADP + YER083C_M9_misfolding_acc in the endoplasmic reticulum. YER083C M9 cycle accumulation sec acc kar2p complex, no gene assigned.
- YER087C_B_peptide → YER087C_B_translocate_1 in the cytoplasm. YER087C_B_Post_translation_PSTA_sec_RAC_complex, no gene assigned.
- H2O + ATP + YER087C_B_translocate_1 → H+ + phosphate + ADP + YER087C_B_translocate_2 in the cytoplasm. YER087C_B_Post_translation_PSTA_sec_Ssa1_Ydj1_Snl1_complex, no gene assigned.
- YER087C_B_translocate_2 → YER087C_B_translocate_3 in the cytoplasm. YER087C_B_Post_translation_PSTA_sec_SEC61SEC63C_complex, no gene assigned.
- YER100W_peptide → YER100W_translocate_1 in the cytoplasm. YER100W_Post_translation_PSTA_sec_RAC_complex, no gene assigned.
- H2O + ATP + YER100W_translocate_1 → H+ + phosphate + ADP + YER100W_translocate_2 in the cytoplasm. YER100W_Post_translation_PSTA_sec_Ssa1_Ydj1_Snl1_complex, no gene assigned.
- YER100W_translocate_2 → YER100W_translocate_3 in the cytoplasm. YER100W_Post_translation_PSTA_sec_SEC61SEC63C_complex, no gene assigned.
- YFL005W_peptide → YFL005W_folding in the cytoplasm. YFL005W folding into c, no gene assigned.
- YFL005W_folding → YFL005W_misfolding in the cytoplasm. YFL005W Misfolding, no gene assigned.
- YFL005W_misfolding → YFL005W_subunit in the cytoplasm. YFL005W Misfolding, no gene assigned.
- 279 H2O + 279 ATP + YFL005W_subunit → 279 H+ + 279 phosphate + 12 L-glutamate + 5 L-methionine + 11 L-alanine + 6 L-glutamine + 279 ADP + 14 L-aspartate + 20 L-glycine + 7 L-arginine + 16 L-asparagine + 19 L-serine + 3 L-cysteine + L-histidine + 19 L-isoleucine + 2 L-proline + 15 L-threonine + 2 L-tryptophan + 4 L-tyrosine + 16 L-leucine + 19 L-lysine + 10 L-phenylalanine + 15 L-valine in the cytoplasm. r_YFL005W_subunit_degradation, no gene assigned.
- YFL025C_peptide → YFL025C_translocate_1 in the cytoplasm. YFL025C_Post_translation_PSTB_sec_Sgt2_Get4_Get5_complex, no gene assigned.
- H2O + ATP + YFL025C_translocate_1 → H+ + phosphate + ADP + YFL025C_translocate_2 in the cytoplasm. YFL025C_Post_translation_PSTB_sec_Get3_complex, no gene assigned.
- YFL038C_peptide → YFL038C_translocate_1 in the cytoplasm. YFL038C_Post_translation_PSTA_sec_RAC_complex, no gene assigned.
- H2O + ATP + YFL038C_translocate_1 → H+ + phosphate + ADP + YFL038C_translocate_2 in the cytoplasm. YFL038C_Post_translation_PSTA_sec_Ssa1_Ydj1_Snl1_complex, no gene assigned.
- YFL038C_translocate_2 → YFL038C_translocate_3 in the cytoplasm. YFL038C_Post_translation_PSTA_sec_SEC61SEC63C_complex, no gene assigned.
- YFR051C_peptide → YFR051C_translocate_1 in the cytoplasm. YFR051C_Post_translation_PSTA_sec_RAC_complex, no gene assigned.
- H2O + ATP + YFR051C_translocate_1 → H+ + phosphate + ADP + YFR051C_translocate_2 in the cytoplasm. YFR051C_Post_translation_PSTA_sec_Ssa1_Ydj1_Snl1_complex, no gene assigned.
- YFR051C_translocate_2 → YFR051C_translocate_3 in the cytoplasm. YFR051C_Post_translation_PSTA_sec_SEC61SEC63C_complex, no gene assigned.
- YGL020C_peptide → YGL020C_translocate_1 in the cytoplasm. YGL020C signal peptide recognition, no gene assigned.
- YGL020C_translocate_1 → YGL020C_translocate_2 in the cytoplasm. YGL020C signal peptide recognition, no gene assigned.
- 2 H2O + 2 GTP + YGL020C_translocate_2 → H+ + 2 phosphate + 2 GDP + YGL020C_translocate_3 in the cytoplasm. Biding of YGL020C-SRPC-SRC to the translocator SEC61C SRCPC and SRC dissociation, no gene assigned.
- 2 H2O + 2 GTP + YGL020C_translocate_2 → H+ + 2 phosphate + 2 GDP + YGL020C_translocate_3 in the cytoplasm. Biding of YGL020C-SRPC-SRC to the translocator SEC61C alternative SRCPC and SRC dissociation, no gene assigned.
- YGL095C_peptide → YGL095C_folding in the cytoplasm. YGL095C folding into c, no gene assigned.
- YGL095C_folding → YGL095C_misfolding in the cytoplasm. YGL095C Misfolding, no gene assigned.
- YGL095C_misfolding → YGL095C_subunit in the cytoplasm. YGL095C Misfolding, no gene assigned.
- 750 H2O + 750 ATP + YGL095C_subunit → 750 H+ + 750 phosphate + 45 L-glutamate + 12 L-methionine + 19 L-alanine + 30 L-glutamine + 750 ADP + 39 L-aspartate + 17 L-glycine + 31 L-arginine + 37 L-asparagine + 47 L-serine + 5 L-cysteine + 11 L-histidine + 44 L-isoleucine + 16 L-proline + 31 L-threonine + 3 L-tryptophan + 19 L-tyrosine + 63 L-leucine + 45 L-lysine + 28 L-phenylalanine + 36 L-valine in the cytoplasm. r_YGL095C_subunit_degradation, no gene assigned.
- YGL137W_peptide → YGL137W_translocate_1 in the cytoplasm. YGL137W_Post_translation_PSTA_sec_RAC_complex, no gene assigned.
- H2O + ATP + YGL137W_translocate_1 → H+ + phosphate + ADP + YGL137W_translocate_2 in the cytoplasm. YGL137W_Post_translation_PSTA_sec_Ssa1_Ydj1_Snl1_complex, no gene assigned.
- YGL137W_translocate_2 → YGL137W_translocate_3 in the cytoplasm. YGL137W_Post_translation_PSTA_sec_SEC61SEC63C_complex, no gene assigned.
- YGL200C_peptide → YGL200C_translocate_1 in the cytoplasm. YGL200C signal peptide recognition, no gene assigned.
- YGL200C_translocate_1 → YGL200C_translocate_2 in the cytoplasm. YGL200C signal peptide recognition, no gene assigned.
- 2 H2O + 2 GTP + YGL200C_translocate_2 → H+ + 2 phosphate + 2 GDP + YGL200C_translocate_3 in the cytoplasm. Biding of YGL200C-SRPC-SRC to the translocator SEC61C SRCPC and SRC dissociation, no gene assigned.
- 2 H2O + 2 GTP + YGL200C_translocate_2 → H+ + 2 phosphate + 2 GDP + YGL200C_translocate_3 in the cytoplasm. Biding of YGL200C-SRPC-SRC to the translocator SEC61C alternative SRCPC and SRC dissociation, no gene assigned.
- YGL206C_peptide → YGL206C_folding in the cytoplasm. YGL206C folding into c, no gene assigned.
- YGL206C_folding → YGL206C_misfolding in the cytoplasm. YGL206C Misfolding, no gene assigned.
- YGL206C_misfolding → YGL206C_subunit in the cytoplasm. YGL206C Misfolding, no gene assigned.
- 2148 H2O + 2148 ATP + YGL206C_subunit → 2148 H+ + 2148 phosphate + 127 L-glutamate + 22 L-methionine + 127 L-alanine + 74 L-glutamine + 2148 ADP + 100 L-aspartate + 67 L-glycine + 52 L-arginine + 101 L-asparagine + 101 L-serine + 14 L-cysteine + 30 L-histidine + 128 L-isoleucine + 58 L-proline + 76 L-threonine + 14 L-tryptophan + 70 L-tyrosine + 205 L-leucine + 118 L-lysine + 67 L-phenylalanine + 103 L-valine in the cytoplasm. r_YGL206C_subunit_degradation, no gene assigned.
- YGL226C_A_peptide → YGL226C_A_translocate_1 in the cytoplasm. YGL226C_A signal peptide recognition, no gene assigned.
- YGL226C_A_translocate_1 → YGL226C_A_translocate_2 in the cytoplasm. YGL226C_A signal peptide recognition, no gene assigned.
- 2 H2O + 2 GTP + YGL226C_A_translocate_2 → H+ + 2 phosphate + 2 GDP + YGL226C_A_translocate_3 in the cytoplasm. Biding of YGL226C_A-SRPC-SRC to the translocator SEC61C SRCPC and SRC dissociation, no gene assigned.
- 2 H2O + 2 GTP + YGL226C_A_translocate_2 → H+ + 2 phosphate + 2 GDP + YGL226C_A_translocate_3 in the cytoplasm. Biding of YGL226C_A-SRPC-SRC to the translocator SEC61C alternative SRCPC and SRC dissociation, no gene assigned.
- YGL233W_peptide → YGL233W_folding in the cytoplasm. YGL233W folding into c, no gene assigned.
- YGL233W_folding → YGL233W_misfolding in the cytoplasm. YGL233W Misfolding, no gene assigned.
- YGL233W_misfolding → YGL233W_subunit in the cytoplasm. YGL233W Misfolding, no gene assigned.
- 1183 H2O + 1183 ATP + YGL233W_subunit → 1183 H+ + 1183 phosphate + 72 L-glutamate + 25 L-methionine + 35 L-alanine + 40 L-glutamine + 1183 ADP + 62 L-aspartate + 23 L-glycine + 30 L-arginine + 62 L-asparagine + 78 L-serine + 7 L-cysteine + 10 L-histidine + 77 L-isoleucine + 33 L-proline + 52 L-threonine + 7 L-tryptophan + 26 L-tyrosine + 117 L-leucine + 63 L-lysine + 57 L-phenylalanine + 35 L-valine in the cytoplasm. r_YGL233W_subunit_degradation, no gene assigned.
- YGR048W_peptide → YGR048W_translocate_1 in the cytoplasm. YGR048W_Post_translation_PSTA_sec_RAC_complex, no gene assigned.
- H2O + ATP + YGR048W_translocate_1 → H+ + phosphate + ADP + YGR048W_translocate_2 in the cytoplasm. YGR048W_Post_translation_PSTA_sec_Ssa1_Ydj1_Snl1_complex, no gene assigned.
- YGR048W_translocate_2 → YGR048W_translocate_3 in the cytoplasm. YGR048W_Post_translation_PSTA_sec_SEC61SEC63C_complex, no gene assigned.
- YGR167W_peptide → YGR167W_folding in the cytoplasm. YGR167W folding into c, no gene assigned.
- YGR167W_folding → YGR167W_misfolding in the cytoplasm. YGR167W Misfolding, no gene assigned.
- YGR167W_misfolding → YGR167W_subunit in the cytoplasm. YGR167W Misfolding, no gene assigned.
- 302 H2O + 302 ATP + YGR167W_subunit → 302 H+ + 302 phosphate + 28 L-glutamate + 2 L-methionine + 19 L-alanine + 13 L-glutamine + 302 ADP + 36 L-aspartate + 11 L-glycine + 10 L-arginine + 12 L-asparagine + 14 L-serine + 2 L-histidine + 12 L-isoleucine + 6 L-proline + 9 L-threonine + 2 L-tryptophan + 2 L-tyrosine + 15 L-leucine + 23 L-lysine + 12 L-phenylalanine + 6 L-valine in the cytoplasm. r_YGR167W_subunit_degradation, no gene assigned.
- YGR199W_peptide → YGR199W_translocate_1 in the cytoplasm. YGR199W_Post_translation_PSTA_sec_RAC_complex, no gene assigned.
- H2O + ATP + YGR199W_translocate_1 → H+ + phosphate + ADP + YGR199W_translocate_2 in the cytoplasm. YGR199W_Post_translation_PSTA_sec_Ssa1_Ydj1_Snl1_complex, no gene assigned.
- YGR199W_translocate_2 → YGR199W_translocate_3 in the cytoplasm. YGR199W_Post_translation_PSTA_sec_SEC61SEC63C_complex, no gene assigned.
- 3 Glucose(3)Mannose(9)GlucoseNAc(2)-PP-dolichol + YGR199W → 3 dolichyl phosphate + YGR199W_G3M9 in the endoplasmic reticulum. YGR199W_ERNG_NG_OSTC_complex ER N-glycosylation, no gene assigned.
- 3 H2O + YGR199W_G3M9 → 3 D-glucose + YGR199W_G2M9 in the endoplasmic reticulum. YGR199W_ERNG_FLI_NG_Cwh41p_complex ER Glycan trimming I, no gene assigned.
- 3 H2O + YGR199W_G2M9 → 3 D-glucose + YGR199W_G1M9 in the endoplasmic reticulum. YGR199W_ERNG_FLII_NG_Rot2p_complex ER Glycan trimming II, no gene assigned.
- 3 H2O + YGR199W_G1M9 → 3 D-glucose + YGR199W_M9 in the endoplasmic reticulum. YGR199W_ERNG_FLIII_NG_Rot2p_complex ER Glycan trimming III, no gene assigned.
- 3 H2O + YGR199W_M9 → 3 D-mannose + YGR199W_M8 in the endoplasmic reticulum. YGR199W_ERNG_FLIV_NG_Mns1p_complex ER demanosylation I, no gene assigned.
- H2O + GTP + YGR199W_M8 → H+ + phosphate + GDP + YGR199W_M8_COP_coated in the endoplasmic reticulum. YGR199W_M8_COPII_TransM_ERGL1B_sec_Sec12p_Sar1p_Sec23p_Sec24p_Bet1p_Bos1p_complex Pre budding complex forming for soluble proteins, no gene assigned.
- 19 H2O + 19 ATP + YGR199W_M9 → 19 H+ + 19 phosphate + 19 ADP + YGR199W_M9_misf in the endoplasmic reticulum. YGR199W M9 ERAD misfold sec Kar2p complex, no gene assigned.
- YGR199W_M9_misf → YGR199W_M9_misf_G1 in the endoplasmic reticulum. YGR199W M9 ERAD2B, no gene assigned.
- 3 H2O + YGR199W_M9_misf_G1 → 3 D-mannose + YGR199W_M9_misf_G2 in the endoplasmic reticulum. YGR199W_M9_ER demanosylation_s_ERAD3A_sec_Mns1p_complex, no gene assigned.
- 3 H2O + YGR199W_M9_misf_G2 → 3 D-mannose + YGR199W_M9_misf_G3 in the endoplasmic reticulum. YGR199W_M9_ERNG_FL_NG_Htm1p_Pdi1P complex ER demanosylation, no gene assigned.
- YGR199W_M9_misf_G3 → YGR199W_M9_misf_G4 in the endoplasmic reticulum. YGR199W M9 GPImisfoldII, no gene assigned.
- YGR199W_M9_misf_G4 → YGR199W_M9_misf_G5 in the endoplasmic reticulum. YGR199W M9 sec Cue1p Ubc6p Ubc7p Hrd1p Hrd3p Der1p complex, no gene assigned.
- YGR199W_M9_misf_G4 → YGR199W_M9_misf_G5 in the endoplasmic reticulum. YGR199W M9 ERADM2 sec Cue1p Ubc6p Ubc7p Doa10p complex, no gene assigned.
- YGR199W_M9_misf → YGR199W_M9_misf2 in the endoplasmic reticulum. YGR199W M9 cycle accumulation, no gene assigned.
- 190 H2O + 190 ATP + YGR199W_M9_misf2 → 190 H+ + 190 phosphate + 190 ADP + YGR199W_M9_misfolding_acc in the endoplasmic reticulum. YGR199W M9 cycle accumulation sec acc kar2p complex, no gene assigned.
- YGR261C_peptide → YGR261C_folding in the cytoplasm. YGR261C folding into c, no gene assigned.
- YGR261C_folding → YGR261C_misfolding in the cytoplasm. YGR261C Misfolding, no gene assigned.
- YGR261C_misfolding → YGR261C_subunit in the cytoplasm. YGR261C Misfolding, no gene assigned.
- 1051 H2O + 1051 ATP + YGR261C_subunit → 1051 H+ + 1051 phosphate + 52 L-glutamate + 18 L-methionine + 48 L-alanine + 28 L-glutamine + 1051 ADP + 54 L-aspartate + 23 L-glycine + 35 L-arginine + 44 L-asparagine + 94 L-serine + 12 L-cysteine + 15 L-histidine + 59 L-isoleucine + 29 L-proline + 40 L-threonine + 6 L-tryptophan + 34 L-tyrosine + 89 L-leucine + 55 L-lysine + 29 L-phenylalanine + 46 L-valine in the cytoplasm. r_YGR261C_subunit_degradation, no gene assigned.
- YGR284C_peptide → YGR284C_translocate_1 in the cytoplasm. YGR284C_Post_translation_PSTA_sec_RAC_complex, no gene assigned.
- H2O + ATP + YGR284C_translocate_1 → H+ + phosphate + ADP + YGR284C_translocate_2 in the cytoplasm. YGR284C_Post_translation_PSTA_sec_Ssa1_Ydj1_Snl1_complex, no gene assigned.
- YGR284C_translocate_2 → YGR284C_translocate_3 in the cytoplasm. YGR284C_Post_translation_PSTA_sec_SEC61SEC63C_complex, no gene assigned.
- YGR285C_peptide → YGR285C_folding in the cytoplasm. YGR285C folding into c, no gene assigned.
- YGR285C_folding → YGR285C_misfolding in the cytoplasm. YGR285C Misfolding, no gene assigned.
- YGR285C_misfolding → YGR285C_subunit in the cytoplasm. YGR285C Misfolding, no gene assigned.
- 562 H2O + 562 ATP + YGR285C_subunit → 562 H+ + 562 phosphate + 42 L-glutamate + 4 L-methionine + 56 L-alanine + 10 L-glutamine + 562 ADP + 38 L-aspartate + 13 L-glycine + 26 L-arginine + 14 L-asparagine + 30 L-serine + L-cysteine + 7 L-histidine + 14 L-isoleucine + 15 L-proline + 22 L-threonine + 6 L-tryptophan + 9 L-tyrosine + 25 L-leucine + 56 L-lysine + 22 L-phenylalanine + 24 L-valine in the cytoplasm. r_YGR285C_subunit_degradation, no gene assigned.
- YHR064C_peptide → YHR064C_folding in the cytoplasm. YHR064C folding into c, no gene assigned.
- YHR064C_folding → YHR064C_misfolding in the cytoplasm. YHR064C Misfolding, no gene assigned.
- YHR064C_misfolding → YHR064C_subunit in the cytoplasm. YHR064C Misfolding, no gene assigned.
- 699 H2O + 699 ATP + YHR064C_subunit → 699 H+ + 699 phosphate + 44 L-glutamate + 4 L-methionine + 57 L-alanine + 15 L-glutamine + 699 ADP + 34 L-aspartate + 36 L-glycine + 16 L-arginine + 33 L-asparagine + 36 L-serine + 2 L-cysteine + 9 L-histidine + 37 L-isoleucine + 24 L-proline + 27 L-threonine + L-tryptophan + 12 L-tyrosine + 51 L-leucine + 39 L-lysine + 22 L-phenylalanine + 40 L-valine in the cytoplasm. r_YHR064C_subunit_degradation, no gene assigned.
- YHR108W_peptide → YHR108W_translocate_1 in the cytoplasm. YHR108W_Post_translation_PSTA_sec_RAC_complex, no gene assigned.
- H2O + ATP + YHR108W_translocate_1 → H+ + phosphate + ADP + YHR108W_translocate_2 in the cytoplasm. YHR108W_Post_translation_PSTA_sec_Ssa1_Ydj1_Snl1_complex, no gene assigned.
- YHR108W_translocate_2 → YHR108W_translocate_3 in the cytoplasm. YHR108W_Post_translation_PSTA_sec_SEC61SEC63C_complex, no gene assigned.
- YHR188C_peptide → YHR188C_translocate_1 in the cytoplasm. YHR188C signal peptide recognition, no gene assigned.
- YHR188C_translocate_1 → YHR188C_translocate_2 in the cytoplasm. YHR188C signal peptide recognition, no gene assigned.
- 2 H2O + 2 GTP + YHR188C_translocate_2 → H+ + 2 phosphate + 2 GDP + YHR188C_translocate_3 in the cytoplasm. Biding of YHR188C-SRPC-SRC to the translocator SEC61C SRCPC and SRC dissociation, no gene assigned.
- 2 H2O + 2 GTP + YHR188C_translocate_2 → H+ + 2 phosphate + 2 GDP + YHR188C_translocate_3 in the cytoplasm. Biding of YHR188C-SRPC-SRC to the translocator SEC61C alternative SRCPC and SRC dissociation, no gene assigned.
- YHR204W_peptide → YHR204W_translocate_1 in the cytoplasm. YHR204W signal peptide recognition, no gene assigned.
- YHR204W_translocate_1 → YHR204W_translocate_2 in the cytoplasm. YHR204W signal peptide recognition, no gene assigned.
- 2 H2O + 2 GTP + YHR204W_translocate_2 → H+ + 2 phosphate + 2 GDP + YHR204W_translocate_3 in the cytoplasm. Biding of YHR204W-SRPC-SRC to the translocator SEC61C SRCPC and SRC dissociation, no gene assigned.
- 2 H2O + 2 GTP + YHR204W_translocate_2 → H+ + 2 phosphate + 2 GDP + YHR204W_translocate_3 in the cytoplasm. Biding of YHR204W-SRPC-SRC to the translocator SEC61C alternative SRCPC and SRC dissociation, no gene assigned.
- 4 Glucose(3)Mannose(9)GlucoseNAc(2)-PP-dolichol + YHR204W → 4 dolichyl phosphate + YHR204W_G3M9 in the endoplasmic reticulum. YHR204W_ERNG_NG_OSTC_complex ER N-glycosylation, no gene assigned.
- 4 H2O + YHR204W_G3M9 → 4 D-glucose + YHR204W_G2M9 in the endoplasmic reticulum. YHR204W_ERNG_FLI_NG_Cwh41p_complex ER Glycan trimming I, no gene assigned.
- 4 H2O + YHR204W_G2M9 → 4 D-glucose + YHR204W_G1M9 in the endoplasmic reticulum. YHR204W_ERNG_FLII_NG_Rot2p_complex ER Glycan trimming II, no gene assigned.
- 4 H2O + YHR204W_G1M9 → 4 D-glucose + YHR204W_M9 in the endoplasmic reticulum. YHR204W_ERNG_FLIII_NG_Rot2p_complex ER Glycan trimming III, no gene assigned.
- 4 H2O + YHR204W_M9 → 4 D-mannose + YHR204W_M8 in the endoplasmic reticulum. YHR204W_ERNG_FLIV_NG_Mns1p_complex ER demanosylation I, no gene assigned.
- H2O + GTP + YHR204W_M8 → H+ + phosphate + GDP + YHR204W_M8_COP_coated in the endoplasmic reticulum. YHR204W_M8_s_COPII_normal_ERGL1A_sec_Sec12p_Sar1p_Sec23p_Sec24p_Erv29p_Bet1p_Bos1p_complex Pre budding complex forming for soluble proteins, no gene assigned.
- 20 H2O + 20 ATP + YHR204W_M9 → 20 H+ + 20 phosphate + 20 ADP + YHR204W_M9_misf in the endoplasmic reticulum. YHR204W M9 ERAD misfold sec Kar2p complex, no gene assigned.
- YHR204W_M9_misf → YHR204W_M9_misf_G1 in the endoplasmic reticulum. YHR204W M9 ERAD2B, no gene assigned.
- 4 H2O + YHR204W_M9_misf_G1 → 4 D-mannose + YHR204W_M9_misf_G2 in the endoplasmic reticulum. YHR204W_M9_ER demanosylation_s_ERAD3A_sec_Mns1p_complex, no gene assigned.
- 4 H2O + YHR204W_M9_misf_G2 → 4 D-mannose + YHR204W_M9_misf_G3 in the endoplasmic reticulum. YHR204W_M9_ERNG_FL_NG_Htm1p_Pdi1P complex ER demanosylation, no gene assigned.
- YHR204W_M9_misf_G3 → YHR204W_M9_misf_G4 in the endoplasmic reticulum. YHR204W M9 GPImisfoldII, no gene assigned.
- YHR204W_M9_misf_G4 → YHR204W_M9_misf_G5 in the endoplasmic reticulum. YHR204W_M9_Survaliancecplx formation of misfoled protein_Yos9p_Hrd3p_Hrd1p_Usa1p_Der1p, no gene assigned.
- YHR204W_M9_misf → YHR204W_M9_misf2 in the endoplasmic reticulum. YHR204W M9 cycle accumulation, no gene assigned.
- 200 H2O + 200 ATP + YHR204W_M9_misf2 → 200 H+ + 200 phosphate + 200 ADP + YHR204W_M9_misfolding_acc in the endoplasmic reticulum. YHR204W M9 cycle accumulation sec acc kar2p complex, no gene assigned.
- YIL004C_peptide → YIL004C_translocate_1 in the cytoplasm. YIL004C_Post_translation_PSTA_sec_RAC_complex, no gene assigned.
- H2O + ATP + YIL004C_translocate_1 → H+ + phosphate + ADP + YIL004C_translocate_2 in the cytoplasm. YIL004C_Post_translation_PSTA_sec_Ssa1_Ydj1_Snl1_complex, no gene assigned.
- YIL004C_translocate_2 → YIL004C_translocate_3 in the cytoplasm. YIL004C_Post_translation_PSTA_sec_SEC61SEC63C_complex, no gene assigned.
- YIL016W_peptide → YIL016W_translocate_1 in the cytoplasm. YIL016W signal peptide recognition, no gene assigned.
- YIL016W_translocate_1 → YIL016W_translocate_2 in the cytoplasm. YIL016W signal peptide recognition, no gene assigned.
- 2 H2O + 2 GTP + YIL016W_translocate_2 → H+ + 2 phosphate + 2 GDP + YIL016W_translocate_3 in the cytoplasm. Biding of YIL016W-SRPC-SRC to the translocator SEC61C SRCPC and SRC dissociation, no gene assigned.
- 2 H2O + 2 GTP + YIL016W_translocate_2 → H+ + 2 phosphate + 2 GDP + YIL016W_translocate_3 in the cytoplasm. Biding of YIL016W-SRPC-SRC to the translocator SEC61C alternative SRCPC and SRC dissociation, no gene assigned.
- YIL030C_peptide → YIL030C_translocate_1 in the cytoplasm. YIL030C_Post_translation_PSTA_sec_RAC_complex, no gene assigned.
- H2O + ATP + YIL030C_translocate_1 → H+ + phosphate + ADP + YIL030C_translocate_2 in the cytoplasm. YIL030C_Post_translation_PSTA_sec_Ssa1_Ydj1_Snl1_complex, no gene assigned.
- YIL030C_translocate_2 → YIL030C_translocate_3 in the cytoplasm. YIL030C_Post_translation_PSTA_sec_SEC61SEC63C_complex, no gene assigned.
- YIL039W_peptide → YIL039W_translocate_1 in the cytoplasm. YIL039W signal peptide recognition, no gene assigned.
- YIL039W_translocate_1 → YIL039W_translocate_2 in the cytoplasm. YIL039W signal peptide recognition, no gene assigned.
- 2 H2O + 2 GTP + YIL039W_translocate_2 → H+ + 2 phosphate + 2 GDP + YIL039W_translocate_3 in the cytoplasm. Biding of YIL039W-SRPC-SRC to the translocator SEC61C SRCPC and SRC dissociation, no gene assigned.
- 2 H2O + 2 GTP + YIL039W_translocate_2 → H+ + 2 phosphate + 2 GDP + YIL039W_translocate_3 in the cytoplasm. Biding of YIL039W-SRPC-SRC to the translocator SEC61C alternative SRCPC and SRC dissociation, no gene assigned.
- 5 Glucose(3)Mannose(9)GlucoseNAc(2)-PP-dolichol + YIL039W → 5 dolichyl phosphate + YIL039W_G3M9 in the endoplasmic reticulum. YIL039W_ERNG_NG_OSTC_complex ER N-glycosylation, no gene assigned.
- 5 H2O + YIL039W_G3M9 → 5 D-glucose + YIL039W_G2M9 in the endoplasmic reticulum. YIL039W_ERNG_FLI_NG_Cwh41p_complex ER Glycan trimming I, no gene assigned.
- 5 H2O + YIL039W_G2M9 → 5 D-glucose + YIL039W_G1M9 in the endoplasmic reticulum. YIL039W_ERNG_FLII_NG_Rot2p_complex ER Glycan trimming II, no gene assigned.
- 5 H2O + YIL039W_G1M9 → 5 D-glucose + YIL039W_M9 in the endoplasmic reticulum. YIL039W_ERNG_FLIII_NG_Rot2p_complex ER Glycan trimming III, no gene assigned.
- 5 H2O + YIL039W_M9 → 5 D-mannose + YIL039W_M8 in the endoplasmic reticulum. YIL039W_ERNG_FLIV_NG_Mns1p_complex ER demanosylation I, no gene assigned.
- H2O + GTP + YIL039W_M8 → H+ + phosphate + GDP + YIL039W_M8_COP_coated in the endoplasmic reticulum. YIL039W_M8_COPII_TransM_ERGL1B_sec_Sec12p_Sar1p_Sec23p_Sec24p_Bet1p_Bos1p_complex Pre budding complex forming for soluble proteins, no gene assigned.
- 12 H2O + 12 ATP + YIL039W_M9 → 12 H+ + 12 phosphate + 12 ADP + YIL039W_M9_misf in the endoplasmic reticulum. YIL039W M9 ERAD misfold sec Kar2p complex, no gene assigned.
- YIL039W_M9_misf → YIL039W_M9_misf_G1 in the endoplasmic reticulum. YIL039W M9 ERAD2B, no gene assigned.
- 5 H2O + YIL039W_M9_misf_G1 → 5 D-mannose + YIL039W_M9_misf_G2 in the endoplasmic reticulum. YIL039W_M9_ER demanosylation_s_ERAD3A_sec_Mns1p_complex, no gene assigned.
- 5 H2O + YIL039W_M9_misf_G2 → 5 D-mannose + YIL039W_M9_misf_G3 in the endoplasmic reticulum. YIL039W_M9_ERNG_FL_NG_Htm1p_Pdi1P complex ER demanosylation, no gene assigned.
- YIL039W_M9_misf_G3 → YIL039W_M9_misf_G4 in the endoplasmic reticulum. YIL039W M9 GPImisfoldII, no gene assigned.
- YIL039W_M9_misf_G4 → YIL039W_M9_misf_G5 in the endoplasmic reticulum. YIL039W M9 sec Cue1p Ubc6p Ubc7p Hrd1p Hrd3p Der1p complex, no gene assigned.
- YIL039W_M9_misf_G4 → YIL039W_M9_misf_G5 in the endoplasmic reticulum. YIL039W M9 ERADM2 sec Cue1p Ubc6p Ubc7p Doa10p complex, no gene assigned.
- YIL039W_M9_misf → YIL039W_M9_misf2 in the endoplasmic reticulum. YIL039W M9 cycle accumulation, no gene assigned.
- 120 H2O + 120 ATP + YIL039W_M9_misf2 → 120 H+ + 120 phosphate + 120 ADP + YIL039W_M9_misfolding_acc in the endoplasmic reticulum. YIL039W M9 cycle accumulation sec acc kar2p complex, no gene assigned.
- YIL068C_peptide → YIL068C_folding in the cytoplasm. YIL068C folding into c, no gene assigned.
- YIL068C_folding → YIL068C_misfolding in the cytoplasm. YIL068C Misfolding, no gene assigned.
- YIL068C_misfolding → YIL068C_subunit in the cytoplasm. YIL068C Misfolding, no gene assigned.
- 1046 H2O + 1046 ATP + YIL068C_subunit → 1046 H+ + 1046 phosphate + 76 L-glutamate + 22 L-methionine + 35 L-alanine + 36 L-glutamine + 1046 ADP + 56 L-aspartate + 30 L-glycine + 32 L-arginine + 39 L-asparagine + 52 L-serine + 9 L-cysteine + 12 L-histidine + 68 L-isoleucine + 18 L-proline + 42 L-threonine + 7 L-tryptophan + 30 L-tyrosine + 83 L-leucine + 68 L-lysine + 42 L-phenylalanine + 49 L-valine in the cytoplasm. r_YIL068C_subunit_degradation, no gene assigned.
- YIL076W_peptide → YIL076W_translocate_1 in the cytoplasm. YIL076W_Post_translation_PSTA_sec_RAC_complex, no gene assigned.
- H2O + ATP + YIL076W_translocate_1 → H+ + phosphate + ADP + YIL076W_translocate_2 in the cytoplasm. YIL076W_Post_translation_PSTA_sec_Ssa1_Ydj1_Snl1_complex, no gene assigned.
- YIL076W_translocate_2 → YIL076W_translocate_3 in the cytoplasm. YIL076W_Post_translation_PSTA_sec_SEC61SEC63C_complex, no gene assigned.
- YIL109C_peptide → YIL109C_folding in the cytoplasm. YIL109C folding into c, no gene assigned.
- YIL109C_folding → YIL109C_misfolding in the cytoplasm. YIL109C Misfolding, no gene assigned.
- YIL109C_misfolding → YIL109C_subunit in the cytoplasm. YIL109C Misfolding, no gene assigned.
- 1203 H2O + 1203 ATP + YIL109C_subunit → 1203 H+ + 1203 phosphate + 41 L-glutamate + 38 L-methionine + 66 L-alanine + 58 L-glutamine + 1203 ADP + 52 L-aspartate + 41 L-glycine + 46 L-arginine + 56 L-asparagine + 74 L-serine + 14 L-cysteine + 18 L-histidine + 57 L-isoleucine + 69 L-proline + 44 L-threonine + 3 L-tryptophan + 34 L-tyrosine + 93 L-leucine + 34 L-lysine + 35 L-phenylalanine + 54 L-valine in the cytoplasm. r_YIL109C_subunit_degradation, no gene assigned.
- YIR022W_peptide → YIR022W_translocate_1 in the cytoplasm. YIR022W signal peptide recognition, no gene assigned.
- YIR022W_translocate_1 → YIR022W_translocate_2 in the cytoplasm. YIR022W signal peptide recognition, no gene assigned.
- 2 H2O + 2 GTP + YIR022W_translocate_2 → H+ + 2 phosphate + 2 GDP + YIR022W_translocate_3 in the cytoplasm. Biding of YIR022W-SRPC-SRC to the translocator SEC61C SRCPC and SRC dissociation, no gene assigned.
- 2 H2O + 2 GTP + YIR022W_translocate_2 → H+ + 2 phosphate + 2 GDP + YIR022W_translocate_3 in the cytoplasm. Biding of YIR022W-SRPC-SRC to the translocator SEC61C alternative SRCPC and SRC dissociation, no gene assigned.
- Glucose(3)Mannose(9)GlucoseNAc(2)-PP-dolichol + YIR022W → dolichyl phosphate + YIR022W_G3M9 in the endoplasmic reticulum. YIR022W_ERNG_NG_OSTC_complex ER N-glycosylation, no gene assigned.
- H2O + YIR022W_G3M9 → D-glucose + YIR022W_G2M9 in the endoplasmic reticulum. YIR022W_ERNG_FLI_NG_Cwh41p_complex ER Glycan trimming I, no gene assigned.
- H2O + YIR022W_G2M9 → D-glucose + YIR022W_G1M9 in the endoplasmic reticulum. YIR022W_ERNG_FLII_NG_Rot2p_complex ER Glycan trimming II, no gene assigned.
- H2O + YIR022W_G1M9 → D-glucose + YIR022W_M9 in the endoplasmic reticulum. YIR022W_ERNG_FLIII_NG_Rot2p_complex ER Glycan trimming III, no gene assigned.
- H2O + YIR022W_M9 → D-mannose + YIR022W_M8 in the endoplasmic reticulum. YIR022W_ERNG_FLIV_NG_Mns1p_complex ER demanosylation I, no gene assigned.
- H2O + GTP + YIR022W_M8 → H+ + phosphate + GDP + YIR022W_M8_COP_coated in the endoplasmic reticulum. YIR022W_M8_COPII_TransM_ERGL1B_sec_Sec12p_Sar1p_Sec23p_Sec24p_Bet1p_Bos1p_complex Pre budding complex forming for soluble proteins, no gene assigned.
- 4 H2O + 4 ATP + YIR022W_M9 → 4 H+ + 4 phosphate + 4 ADP + YIR022W_M9_misf in the endoplasmic reticulum. YIR022W M9 ERAD misfold sec Kar2p complex, no gene assigned.
- YIR022W_M9_misf → YIR022W_M9_misf_G1 in the endoplasmic reticulum. YIR022W M9 ERAD2B, no gene assigned.
- H2O + YIR022W_M9_misf_G1 → D-mannose + YIR022W_M9_misf_G2 in the endoplasmic reticulum. YIR022W_M9_ER demanosylation_s_ERAD3A_sec_Mns1p_complex, no gene assigned.
- H2O + YIR022W_M9_misf_G2 → D-mannose + YIR022W_M9_misf_G3 in the endoplasmic reticulum. YIR022W_M9_ERNG_FL_NG_Htm1p_Pdi1P complex ER demanosylation, no gene assigned.
- YIR022W_M9_misf_G3 → YIR022W_M9_misf_G4 in the endoplasmic reticulum. YIR022W M9 GPImisfoldII, no gene assigned.
- YIR022W_M9_misf_G4 → YIR022W_M9_misf_G5 in the endoplasmic reticulum. YIR022W M9 sec Cue1p Ubc6p Ubc7p Hrd1p Hrd3p Der1p complex, no gene assigned.
- YIR022W_M9_misf_G4 → YIR022W_M9_misf_G5 in the endoplasmic reticulum. YIR022W M9 ERADM2 sec Cue1p Ubc6p Ubc7p Doa10p complex, no gene assigned.
- YIR022W_M9_misf → YIR022W_M9_misf2 in the endoplasmic reticulum. YIR022W M9 cycle accumulation, no gene assigned.